A KEGG organism pathway
Organism: Saccharolobus solfataricus SARC-B (Prokaryotes > Archaea > Thermoproteota > Saccharolobus)
Projected from a reference pathway through KEGG orthologs, so not all of it need apply to this organism.

## Reaction sequence 1
Step 1: GTP => (8S)-3',8-Cyclo-7,8-dihydroguanosine 5'-triphosphate. GTP + S-Adenosyl-L-methionine + Reduced acceptor <=> (8S)-3',8-Cyclo-7,8-dihydroguanosine 5'-triphosphate + 5'-Deoxyadenosine + L-Methionine + Acceptor (R09394, EC 4.1.99.22). Catalysed by GTP 3',8-cyclase: moaA (SULB_1381).
Step 2: (8S)-3',8-Cyclo-7,8-dihydroguanosine 5'-triphosphate => Precursor Z. (8S)-3',8-Cyclo-7,8-dihydroguanosine 5'-triphosphate + H2O <=> Precursor Z + Diphosphate (R11372, EC 4.6.1.17). Catalysed by cyclic pyranopterin monophosphate synthase: moaC (SULB_1860).
Step 3: Precursor Z => Molybdopterin. Precursor Z + 2 Thiocarboxy-[sulfur-carrier protein] <=> Molybdopterin + 2 Sulfur-carrier protein (R09395, EC 2.8.1.12). Catalysed by MoaE-MoaD fusion protein: SULB_0194.
Step 4: Molybdopterin => Adenylated molybdopterin. ATP + Molybdopterin <=> Diphosphate + Adenylated molybdopterin (R09726, EC 2.7.7.75). Catalysed by molybdopterin adenylyltransferase: SULB_1038.
Step 5: Adenylated molybdopterin => Molybdoenzyme molybdenum cofactor. Adenylated molybdopterin + Molybdate <=> Molybdoenzyme molybdenum cofactor + AMP + H2O (R09735, EC 2.10.1.1). Catalysed by molybdopterin molybdotransferase: SULB_1761.

## Reaction sequence 2 (genes listed for only part of it)
Step 1: GTP => Formamidopyrimidine nucleoside triphosphate. GTP + H2O <=> Formamidopyrimidine nucleoside triphosphate (R00428, EC 3.5.4.16). Catalysed by GTP cyclohydrolase IA: folE (SULB_1383).
Step 2: Formamidopyrimidine nucleoside triphosphate => 2,5-Diaminopyrimidine nucleoside triphosphate. Formamidopyrimidine nucleoside triphosphate + H2O <=> 2,5-Diaminopyrimidine nucleoside triphosphate + Formate (R05046, EC 3.5.4.16). Catalysed by GTP cyclohydrolase IA: folE.
Step 3: 2,5-Diaminopyrimidine nucleoside triphosphate <=> 2,5-Diamino-6-(5'-triphosphoryl-3',4'-trihydroxy-2'-oxopentyl)-amino-4-oxopyrimidine (R05048, EC 3.5.4.16). Catalysed by GTP cyclohydrolase IA: folE.
Step 4: 2,5-Diamino-6-(5'-triphosphoryl-3',4'-trihydroxy-2'-oxopentyl)-amino-4-oxopyrimidine => 7,8-Dihydroneopterin 3'-triphosphate. 7,8-Dihydroneopterin 3'-triphosphate + H2O <=> 2,5-Diamino-6-(5'-triphosphoryl-3',4'-trihydroxy-2'-oxopentyl)-amino-4-oxopyrimidine (R04639, EC 3.5.4.16). Catalysed by GTP cyclohydrolase IA: folE.
Step 5: 7,8-Dihydroneopterin 3'-triphosphate => 6-Carboxy-5,6,7,8-tetrahydropterin. Reaction R09959. No gene is listed for this step.
Step 6: 6-Carboxy-5,6,7,8-tetrahydropterin => 7-Carboxy-7-carbaguanine. 6-Carboxy-5,6,7,8-tetrahydropterin <=> 7-Carboxy-7-carbaguanine + Ammonia (R10002, EC 4.3.99.3). Catalysed by 7-carboxy-7-deazaguanine synthase: SULB_1716.
Step 7: 7-Carboxy-7-carbaguanine => 7-Cyano-7-carbaguanine. 2 ATP + Ammonia + 7-Carboxy-7-carbaguanine <=> 2 AMP + 2 Diphosphate + 7-Cyano-7-carbaguanine (R09978, EC 6.3.4.20). Catalysed by 7-cyano-7-deazaguanine synthase: queC (SULB_1034), SULB_1624.
Step 8: 7-Cyano-7-carbaguanine => 7-Aminomethyl-7-carbaguanine. Reaction R07605. No gene is listed for this step.

## Further reactions
* 6-(Hydroxymethyl)-7,8-dihydropterin => 6-Hydroxymethyl-7,8-dihydropterin diphosphate. ATP + 6-(Hydroxymethyl)-7,8-dihydropterin <=> AMP + 6-Hydroxymethyl-7,8-dihydropterin diphosphate (R03503, EC 2.7.6.3). Catalysed by 2-amino-4-hydroxy-6-hydroxymethyldihydropteridine diphosphokinase: SULB_0208.
* 4a-Hydroxytetrahydrobiopterin => Dihydrobiopterin. 4a-Hydroxytetrahydrobiopterin <=> Dihydrobiopterin + H2O (R04734, EC 4.2.1.96). Catalysed by 4a-hydroxytetrahydrobiopterin dehydratase: SULB_0006.
* Molybdoenzyme molybdenum cofactor => Guanylyl molybdenum cofactor. Molybdoenzyme molybdenum cofactor + GTP <=> Guanylyl molybdenum cofactor + Diphosphate (R11581, EC 2.7.7.77). Catalysed by molybdenum cofactor guanylyltransferase: SULB_1762.
* Molybdoenzyme molybdenum cofactor => Cytidylyl molybdenum cofactor. Molybdoenzyme molybdenum cofactor + CTP <=> Cytidylyl molybdenum cofactor + Diphosphate (R11582, EC 2.7.7.76). Catalysed by molybdenum cofactor cytidylyltransferase: SULB_0229.
* 5,6,7,8-Tetrahydromethanopterin => Tetrahydrosarcinapterin. ATP + 5,6,7,8-Tetrahydromethanopterin + L-Glutamate <=> ADP + Orthophosphate + Tetrahydrosarcinapterin (R09594, EC 6.3.2.33). Catalysed by tetrahydromethanopterin:alpha-L-glutamate ligase: SULB_0151.
* 5-Phospho-alpha-D-ribose 1-diphosphate + 4-Hydroxybenzoate => 4-(beta-D-Ribofuranosyl)phenol 5'-phosphate. 5-Phospho-alpha-D-ribose 1-diphosphate + 4-Hydroxybenzoate <=> 4-(beta-D-Ribofuranosyl)phenol 5'-phosphate + CO2 + Diphosphate (R11102, EC 2.4.2.54). Catalysed by beta-ribofuranosylaminobenzene 5'-phosphate synthase: SULB_1389.

## Compounds on the reference map, across all species
GTP; Tetrahydrofolate; 5-Phospho-alpha-D-ribose 1-diphosphate; 4-Hydroxybenzoate; Chorismate; Glycolaldehyde; Dihydrobiopterin; Tetrahydrobiopterin; Dihydrofolate; Folate; 4-Aminobenzoate; Sepiapterin; Dihydropteroate; 5,6,7,8-Tetrahydromethanopterin; 6-(Hydroxymethyl)-7,8-dihydropterin; 2,5-Diamino-6-(5-phospho-D-ribosylamino)pyrimidin-4(3H)-one; Pyrimidodiazepine; 7,8-Dihydrobiopterin; THF-polyglutamate; 6-Pyruvoyltetrahydropterin; 6-Lactoyl-5,6,7,8-tetrahydropterin; 6-Hydroxymethyl-7,8-dihydropterin diphosphate; 7,8-Dihydroneopterin; 7,8-Dihydroneopterin 3'-triphosphate; Formamidopyrimidine nucleoside triphosphate; 2,5-Diaminopyrimidine nucleoside triphosphate; Molybdopterin; Dihydroneopterin phosphate; Neopterin; 7,8-Dihydromethanopterin; 2,5-Diamino-6-(5'-triphosphoryl-3',4'-trihydroxy-2'-oxopentyl)-amino-4-oxopyrimidine; Biopterin; THF-L-glutamate; 4-Amino-4-deoxychorismate; 4a-Hydroxytetrahydrobiopterin; 7-Cyano-7-carbaguanine; 7-Aminomethyl-7-carbaguanine; Molybdoenzyme molybdenum cofactor; Precursor Z; Tetrahydrosarcinapterin; Adenylated molybdopterin; Guanylyl molybdenum cofactor; 6-Carboxy-5,6,7,8-tetrahydropterin; 7-Carboxy-7-carbaguanine; L-threo-Tetrahydrobiopterin; 4-(beta-D-Ribofuranosyl)aniline 5'-phosphate; N-[(7,8-Dihydropterin-6-yl)methyl]-4-(beta-D-ribofuranosyl)aniline 5'-phosphate; 7,8-Dihydroneopterin 2'-phosphate; 7,8-Dihydroneopterin 2',3'-cyclic phosphate; 5,6,7,8-Tetrahydromonapterin; 7,8-Dihydromonapterin; 7,8-Dihydroxanthopterin; 7,8-Dihydromonapterin 3'-triphosphate; 4-(beta-D-Ribofuranosyl)phenol 5'-phosphate; (8S)-3',8-Cyclo-7,8-dihydroguanosine 5'-triphosphate; Cytidylyl molybdenum cofactor; Thio-molybdenum cofactor; 6-(1'-Hydroxy-2'-oxopropyl)-tetrahydropterin

This pathway is Folate biosynthesis - Saccharolobus solfataricus SARC-B.
KEGG pathway ssol00790
Class: Metabolism > Metabolism of cofactors and vitamins

## Modules complete in this genome
* Molybdenum cofactor biosynthesis, GTP => molybdenum cofactor (M00880)

## Related pathways
* Purine metabolism; Benzoate degradation; Phenylalanine, tyrosine and tryptophan biosynthesis; One carbon pool by folate; Methane metabolism
